Amino sugar and nucleotide sugar metabolism in Campylobacter fetus subsp. testudinum Sp3
Subsystem of 1244529.3 (emmamglass/PATHGENN), a genome-scale metabolic model of Campylobacter fetus subsp. testudinum Sp3. It holds 16 reactions and 17 genes.
The model file names no subsystems; reactions are grouped by the subsystem or pathway that their identifiers have in BiGG, VMH, KEGG or MetaCyc, so a group may be only a fragment of its pathway.
Identifiers like camp:CFT03427_1360 are KEGG genes, often of other species, which seem to stand in for this genome's matching genes.

- UDP-N-acetyl-D-galactosamine + H2O + 2 NAD ⇌ UDP-N-acetyl-D-galactosaminuronic acid + 2 NADH + 3 H+ in the cytosol. rxn04703 (EC 1.1.1.-), encoded by camp:CFT03427_1360.
- UDP-MurNAc + NADP ⇌ UDP-N-acetylglucosamine enolpyruvate + NADPH + H+ in the cytosol. UDP-N-acetylmuramate:NADP+ oxidoreductase (EC 1.1.1.158, 1.3.1.98), encoded by camp:CFT03427_0214.
- UDP-MurNAc + NAD ⇌ NADH + H+ + UDP-N-acetylglucosamine enolpyruvate in the cytosol. UDP-N-acetylmuramate:NADP+ oxidoreductase (EC 1.1.1.158, 1.3.1.98), encoded by camp:CFT03427_0214.
- D-Glucosamine phosphate ⇌ D-Glucosamine1-phosphate in the cytosol. Phosphoglucosamine Mutase (EC 5.4.2.10), encoded by camp:CFT03427_1663.
- D-Glucosamine1-phosphate + Acetyl-CoA → CoA + H+ + N-Acetyl-D-glucosamine1-phosphate in the cytosol. Glucosamine-1-Phosphate N-Acetyltransferase (EC 2.3.1.157), encoded by camp:CFT03427_0742.
- N-Acetyl-D-glucosamine1-phosphate + UTP ⇌ UDP-N-acetylglucosamine + PPi in the cytosol. Udp-N-Acetylglucosamine Diphosphorylase (EC 2.7.7.23), encoded by camp:CFT03427_0742.
- UDP-N-acetylglucosamine → UDP-2-acetamido-2,6-dideoxy-beta-L-arabino-4-hexulose + H2O in the cytosol. Udp-N-Acetylglucosamine Hydro-Lyase (Inverting; Udp-2-Acetamido-2,6-Dideoxy-Beta-L-Arabino-Hexos-4-Ulose-Forming) (EC 4.2.1.115), encoded by gtk:GT3570_15280 or camp:CFT03427_1585.
- UDP-2-acetamido-4-amino-2,4,6-trideoxy-beta-L-altrose + 2-Oxoglutarate ⇌ L-Glutamate + UDP-2-acetamido-2,6-dideoxy-beta-L-arabino-4-hexulose in the cytosol. Udp-4-Amino-4,6-Dideoxy-N-Acetyl-Beta-L-Altrosamine:2-Oxoglutarate Aminotransferase (EC 2.6.1.92), encoded by psyt:DSAG12_01861 or camp:CFT03427_1526.
- UDP-L-Ara4O + L-Glutamate ⇌ UDP-L-Ara4N + 2-Oxoglutarate in the cytosol. rxn07474 (EC 2.6.1.87, 2.6.1.92), encoded by hpak:JT17_03390 or nsa:Nitsa_0395.
- UDP-N-acetylglucosamine + Phosphoenolpyruvate → UDP-N-acetylglucosamine enolpyruvate + Phosphate in the cytosol. Phosphoenolpyruvate:Udp-N-Acetyl-D-Glucosamine 1-Carboxyvinyl-Transferase (EC 2.5.1.7), encoded by camp:CFT03427_0884.
- Chitobiose + H2O ⇌ 2 N-Acetyl-beta-D-glucosamine in the cytosol. chitobiose N-acetylglucosaminohydrolase (EC 3.2.1.52), encoded by gdj:Gdia_1396 or camp:CFT03427_0766.
- CDP-4-dehydro-3,6-dideoxy-D-glucose + H2O + NAD ⇌ CDP-4-dehydro-6-deoxy-D-glucose + NADH + H+ in the cytosol. CDP-4-dehydro-3,6-dideoxy-D-glucose:NAD+ 3-oxydoreductase (EC 1.17.1.1), encoded by simp:C6571_06295.
- H2O + NADP + CDP-4-dehydro-3,6-dideoxy-D-glucose ⇌ NADPH + H+ + CDP-4-dehydro-6-deoxy-D-glucose in the cytosol. CDP-4-dehydro-3,6-dideoxy-D-glucose:NADP+ 3-oxydoreductase (EC 1.17.1.1), encoded by simp:C6571_06295.
- UDP-2-acetamido-4-amino-2,4,6-trideoxy-beta-L-altrose + Acetyl-CoA → UDP-2,4-bis(acetamido)-2,4,6-trideoxy-beta-L-altropyranose + CoA + H+ in the cytosol. acetyl-CoA:UDP-4-amino-4,6-dideoxy-N-acetyl-beta-L-altrosamine 4-N-acetyltransferase (EC 2.3.1.-, 2.3.1.202), encoded by camp:CFT03427_1586.
- 2,4-Bis(acetamido)-2,4,6-trideoxy-beta-L-altropyranose + H2O + Phosphoenolpyruvate → 5,7-Bis(acetylamino)-3,5,7,9-tetradeoxy-L-glycero-alpha-L-manno-2-nonulopyranosonic acid + Phosphate in the cytosol. phosphoenolpyruvate:2,4-bis(acetylamino)-2,4,6-trideoxy-beta-L-altropyranose transferase (phosphate-hydrolysing, 2,7-acetylamino-transfering, 2-carboxy-2-oxoethyl-forming) (EC 2.5.1.97), encoded by camp:CFT03427_1513.
- CTP + 5,7-Bis(acetylamino)-3,5,7,9-tetradeoxy-L-glycero-alpha-L-manno-2-nonulopyranosonic acid → CMP-5,7-diacetamido-3,5,7,9-tetradeoxy-L-glycero-alpha-L-manno-non-2-ulopyranosonate + PPi + H+ in the cytosol. CTP:pseudaminate cytidylyltransferase (EC 2.7.7.81), encoded by cfp:CR44_07645.